One subsystem of . (ModelSEED/MicrobiomeNotebooks), a genome-scale metabolic model of Clostridiales bacterium: 13 reactions and 9 genes.
The model file names no subsystems; reactions are grouped by the subsystem or pathway that their identifiers have in BiGG, VMH, KEGG or MetaCyc, so a group may be only a fragment of its pathway.

reaction | equation | compartment | EC | gene rule | PMID
L-aspartate-4-semialdehyde hydro-lyase [adding pyruvate and cyclizing; (2S,4S)-4-hydroxy-2,3,4,5-tetrahydrodipicolinate-forming] | Pyruvate + L-Aspartate4-semialdehyde -> H2O + H+ + (2S,4S)-4-Hydroxy-2,3,4,5-tetrahydrodipicolinate | cytosol | 4.3.3.7 | HJBCNJ_06075 or HJBCNJ_12510 | -
2,3,4,5-tetrahydrodipicolinate:NADP+ 4-oxidoreductase | H2O + NADP + tetrahydrodipicolinate <-> NADPH + H+ + (2S,4S)-4-Hydroxy-2,3,4,5-tetrahydrodipicolinate | cytosol | - | HJBCNJ_12505 | -
2,3,4,5-tetrahydrodipicolinate:NAD+ 4-oxidoreductase | H2O + NAD + tetrahydrodipicolinate <-> NADH + H+ + (2S,4S)-4-Hydroxy-2,3,4,5-tetrahydrodipicolinate | cytosol | 1.17.1.8 | HJBCNJ_12505 | -
N6-Acetyl-LL-2,6-diaminoheptanedioate amidohydrolase | H2O + N-acetyl-LL-2,6-diaminopimelate <-> Acetate + LL-2,6-Diaminopimelate | cytosol | 3.5.1.47 | HJBCNJ_19425 | -
LL-2,6-Diaminoheptanedioate 2-epimerase | LL-2,6-Diaminopimelate -> meso-2,6-Diaminopimelate | cytosol | 5.1.1.7 | - | -
UDP-N-acetylmuramoyl-L-alanyl-D-glutamate:(L)-meso-2,6-diaminoheptanedioate gamma-ligase (ADP-forming) | ATP + meso-2,6-Diaminopimelate + UDP-N-acetylmuramoyl-L-alanyl-D-glutamate -> ADP + Phosphate + H+ + UDP-N-acetylmuramoyl-L-alanyl-D-gamma-glutamyl-meso-2-6-diaminopimelate | cytosol | 6.3.2.13 | HJBCNJ_04420 or HJBCNJ_03205 | -
UDP-N-acetylmuramoyl-L-alanyl-D-glutamyl-meso-2,6-diaminoheptanedioate:D-alanyl-D-alanine ligase(ADP-forming) | ATP + Ala-Ala + UDP-N-acetylmuramoyl-L-alanyl-D-gamma-glutamyl-meso-2-6-diaminopimelate -> ADP + Phosphate + H+ + UDP-N-acetylmuramoyl-L-alanyl-D-glutamyl-6-carboxy-L-lysyl-D-alanyl- D-alanine | cytosol | 6.3.2.10, 6.3.2.15 | HJBCNJ_11460 | -
meso-2,6-diaminoheptanedioate:NADP+ oxidoreductase (deaminating) | H2O + NADP + meso-2,6-Diaminopimelate <-> NADPH + NH3 + H+ + L-2-Amino-6-oxopimelate | cytosol | 1.4.1.16 | HJBCNJ_00175 | -
rxn03012 | L-2-Amino-6-oxopimelate -> H2O + H+ + tetrahydrodipicolinate | cytosol | 3.5.99.- | - | -
2,3,4,5-Tetrahydrodipicolinate:NADP+ oxidoreductase | NADP + tetrahydrodipicolinate <-> NADPH + H+ + Dihydrodipicolinate | cytosol | 1.3.1.26 | HJBCNJ_12505 | -
Acetyl-CoA:L-2,3,4,5-tetrahydrodipicolinate N2-acetyltransferase | H2O + Acetyl-CoA + tetrahydrodipicolinate -> CoA + L-2-Acetamido-6-oxopimelate | cytosol | 2.3.1.89 | - | -
Acetyl-L,L-diaminopimelate aminotransferase | L-2-Acetamido-6-oxopimelate + L-Glutamate -> 2-Oxoglutarate + N-acetyl-LL-2,6-diaminopimelate | cytosol | 2.6.1.- | - | -
meso-2,6-diaminoheptanedioate carboxy-lyase (L-lysine-forming) | H+ + meso-2,6-Diaminopimelate -> CO2 + L-Lysine | cytosol | 4.1.1.20 | HJBCNJ_16630 | -

Subsystem: Lysine biosynthesis